Cardiolipin Biosynthesis CL(10:0/i-15:0/25:0/25:0) (PW183202)

Organism: Homo sapiens
Category: Metabolic

Description:
Cardiolipin (CL) is an important component of the inner mitochondrial membrane where it constitutes about 20% of the total lipid composition. It is essential for the optimal function of numerous enzymes that are involved in mitochondrial energy metabolism (Wikipedia). Cardiolipin biosynthesis occurs mainly in the mitochondria, but there also exists an alternative synthesis route for CDP-diacylglycerol that takes place in the endoplasmic reticulum. This second route may supplement this pathway. All membrane-localized enzymes are coloured dark green in the image. First, dihydroxyacetone phosphate (or glycerone phosphate) from glycolysis is used by the cytosolic enzyme glycerol-3-phosphate dehydrogenase [NAD(+)] to synthesize sn-glycerol 3-phosphate. Second, the mitochondrial outer membrane enzyme glycerol-3-phosphate acyltransferase esterifies an acyl-group to the sn-1 position of sn-glycerol 3-phosphate to form 1-acyl-sn-glycerol 3-phosphate (lysophosphatidic acid or LPA). Third, the enzyme 1-acyl-sn-glycerol-3-phosphate acyltransferase converts LPA into phosphatidic acid (PA or 1,2-diacyl-sn-glycerol 3-phosphate) by esterifying an acyl-group to the sn-2 position of the glycerol backbone. PA is then transferred to the inner mitochondrial membrane to continue cardiolipin synthesis. Fourth, magnesium-dependent phosphatidate cytidylyltransferase catalyzes the conversion of PA into CDP-diacylglycerol. Fifth, CDP-diacylglycerol--glycerol-3-phosphate 3-phosphatidyltransferase synthesizes phosphatidylglycerophosphate (PGP). Sixth, phosphatidylglycerophosphatase and protein-tyrosine phosphatase dephosphorylates PGP to form phosphatidylglycerol (PG). Last, cardiolipin synthase catalyzes the synthesis of cardiolipin by transferring a phosphatidyl group from a second CDP-diacylglycerol to PG. It requires a divalent metal cation cofactor.

Proteins:
Glycerol-3-phosphate dehydrogenase [NAD(+)], cytoplasmic (GPD1, P21695); 1-Acyl-sn-glycerol-3-phosphate acyltransferase epsilon (AGPAT5, Q9NUQ2); Phosphatidate cytidylyltransferase 2 (CDS2, O95674); CDP-diacylglycerol--glycerol-3-phosphate 3-phosphatidyltransferase, mitochondrial (PGS1, Q32NB8); Phosphatidylglycerophosphatase and protein-tyrosine phosphatase 1 (PTPMT1, Q8WUK0); Cardiolipin synthase (CRLS1, Q9UJA2); Glycerol-3-phosphate acyltransferase

Genes in the diagram:
GPAM

Metabolites:
CDP-DG(25:0/25:0); Coenzyme A; Cytidine monophosphate; Cytidine triphosphate; Decanoyl-CoA; Dihydroxyacetone phosphate; Glycerol 3-phosphate; Hydrogen Ion; Isopentadecanoyl-CoA; LysoPA(10:0/0:0); NAD; NADH; PA(10:0/i-15:0); PG(16:0/16:0); Phosphate; Pyrophosphate; Water

Reactions among these elements:
1. Dihydroxyacetone phosphate + NADH => Glycerol 3-phosphate + NAD; catalysed by Glycerol-3-phosphate dehydrogenase [NAD(+)], cytoplasmic (GPD1)
2. Decanoyl-CoA + Glycerol 3-phosphate => Coenzyme A + LysoPA(10:0/0:0); catalysed by Glycerol-3-phosphate acyltransferase (GPAM), glycerol-3-phosphate acyltransferase
3. LysoPA(10:0/0:0) + Isopentadecanoyl-CoA => Coenzyme A + PA(10:0/i-15:0); catalysed by 1-Acyl-sn-glycerol-3-phosphate acyltransferase epsilon

References:
PMID 16678169, PMID 21173190, PMID 22409430, PMID 16460752